Biosynthesis of secondary metabolites - Reichenbachiella agarivorans (part 2 of 2)
KEGG pathway rek01110
Organism: Reichenbachiella agarivorans (Prokaryotes > Bacteria > Bacteroidota > Reichenbachiella)
Derived from the reference map by orthology, which does not show that the pathway is active here.

[Further reactions]
Canthaxanthin <=> Phoenicoxanthin. Canthaxanthin + 2 Reduced ferredoxin + H+ + Oxygen <=> Phoenicoxanthin + 2 Oxidized ferredoxin + H2O (R07568, EC 1.14.15.24). Catalysed by beta-carotene 3-hydroxylase: N6H18_17485.
Phoenicoxanthin <=> Astaxanthin. Phoenicoxanthin + 2 Reduced ferredoxin + H+ + Oxygen <=> Astaxanthin + 2 Oxidized ferredoxin + H2O (R07572, EC 1.14.15.24). Catalysed by beta-carotene 3-hydroxylase: N6H18_17485.
L-Arogenate <=> L-Phenylalanine. L-Arogenate <=> L-Phenylalanine + H2O + CO2 (R00691, EC 4.2.1.51). Catalysed by prephenate dehydratase: N6H18_14800.
L-Histidine => Hercynine. L-Histidine + 3 S-Adenosyl-L-methionine + H+ <=> Hercynine + 3 S-Adenosyl-L-homocysteine (R01169, EC 2.1.1.44). Catalysed by L-histidine Nalpha-methyltransferase: egtD (N6H18_01070).
trans,trans-Farnesyl diphosphate <=> di-trans,poly-cis-Undecaprenyl diphosphate. trans,trans-Farnesyl diphosphate + 8 Isopentenyl diphosphate <=> di-trans,poly-cis-Undecaprenyl diphosphate + 8 Diphosphate (R06447, EC 2.5.1.31). Catalysed by undecaprenyl diphosphate synthase: N6H18_07030.
trans,trans-Farnesyl diphosphate <=> all-trans-Octaprenyl diphosphate. trans,trans-Farnesyl diphosphate + 5 Isopentenyl diphosphate <=> all-trans-Octaprenyl diphosphate + 5 Diphosphate (R09248, EC 2.5.1.90). Catalysed by octaprenyl-diphosphate synthase: N6H18_16445.
S-Farnesyl protein <=> Protein C-terminal S-farnesyl-L-cysteine. S-Farnesyl protein + H2O <=> Protein C-terminal S-farnesyl-L-cysteine + Peptide (R09845, EC 3.4.24.84). Catalysed by STE24 endopeptidase: N6H18_00810.
Acyl-carrier protein + Malonyl-CoA <=> Malonyl-[acyl-carrier protein]. Malonyl-CoA + Acyl-carrier protein <=> CoA + Malonyl-[acyl-carrier protein] (R01626, EC 2.3.1.39). Catalysed by [acyl-carrier-protein] S-malonyltransferase: fabD (N6H18_11785).
Acetyl-CoA <=> Malonyl-CoA. ATP + Acetyl-CoA + HCO3- <=> ADP + Orthophosphate + Malonyl-CoA (R00742, EC 6.4.1.2). Catalysed by acetyl-CoA carboxylase, biotin carboxylase subunit: accC (N6H18_09630), accC (N6H18_16280); acetyl-CoA carboxylase carboxyl transferase subunit alpha: N6H18_17730; acetyl-CoA carboxylase carboxyl transferase subunit beta: accD (N6H18_03835); acetyl-CoA carboxylase biotin carboxyl carrier protein: accB (N6H18_09635).
Acetaldehyde <=> Acetate. Acetaldehyde + NAD+ + H2O <=> Acetate + NADH + H+ (R00710, EC 1.2.1.3). Catalysed by aldehyde dehydrogenase (NAD+): N6H18_01555.
Acetate <=> Acetyl-CoA. ATP + Acetate + CoA <=> AMP + Diphosphate + Acetyl-CoA (R00235, EC 6.2.1.1). Catalysed by acetyl-CoA synthetase: acs (N6H18_04555).
Propanoyl-CoA + Acetyl-CoA <=> 2-Methylacetoacetyl-CoA. Propanoyl-CoA + Acetyl-CoA <=> CoA + 2-Methylacetoacetyl-CoA (R00927, EC 2.3.1.16). Catalysed by acetyl-CoA acyltransferase: N6H18_05565.
cis-beta-D-Glucosyl-2-hydroxycinnamate <=> cis-2-Hydroxycinnamate. cis-beta-D-Glucosyl-2-hydroxycinnamate + H2O <=> cis-2-Hydroxycinnamate + D-Glucose (R04998, EC 3.2.1.21). Catalysed by beta-glucosidase: bglX (N6H18_01985); beta-glucosidase: N6H18_01630.
Malonyl-CoA <=> Dodecanoyl-[acyl-carrier protein]. Malonyl-CoA + Acetyl-CoA <=> Dodecanoyl-[acyl-carrier protein] (R11671). Catalysed by 3-oxoacyl-[acyl-carrier protein] reductase: N6H18_08845, fabG (N6H18_09065), fabG (N6H18_10395), N6H18_12655; enoyl-[acyl-carrier protein] reductase I: N6H18_09770; [acyl-carrier-protein] S-malonyltransferase: fabD.
L-Aspartate <=> Oxaloacetate. L-Aspartate + 2-Oxoglutarate <=> Oxaloacetate + L-Glutamate (R00355, EC 2.6.1.1). Catalysed by aspartate aminotransferase: N6H18_18285.
Oxaloacetate <=> Phosphoenolpyruvate. ATP + Oxaloacetate <=> ADP + Phosphoenolpyruvate + CO2 (R00341, EC 4.1.1.49). Catalysed by phosphoenolpyruvate carboxykinase (ATP): pckA (N6H18_18155).
Pyruvate <=> Phosphoenolpyruvate. ATP + Pyruvate <=> ADP + Phosphoenolpyruvate (R00200, EC 2.7.1.40). Catalysed by pyruvate kinase: pyk (N6H18_13070).
Pyruvate <=> Acetyl-CoA. Pyruvate + CoA + NAD+ <=> Acetyl-CoA + CO2 + NADH + H+ (R00209, EC 1.2.1.104). Catalysed by pyruvate dehydrogenase E1 component subunit alpha: pdhA (N6H18_04905); pyruvate dehydrogenase E1 component subunit beta: N6H18_17745; dihydrolipoyl dehydrogenase: lpdA, N6H18_13055; pyruvate dehydrogenase E2 component (dihydrolipoyllysine-residue acetyltransferase): N6H18_03585.
Sinapyl alcohol <=> Syringyl lignin (R03919, EC 1.11.1.21). Catalysed by catalase-peroxidase: katG (N6H18_03335).
L-Tyrosine <=> 3-(4-Hydroxyphenyl)pyruvate. L-Tyrosine + 2-Oxoglutarate <=> 3-(4-Hydroxyphenyl)pyruvate + L-Glutamate (R00734, EC 2.6.1.1, 2.6.1.9). Catalysed by aspartate aminotransferase: N6H18_18285; histidinol-phosphate aminotransferase: hisC.
Coniferyl alcohol <=> Guaiacyl lignin (R02596, EC 1.11.1.21). Catalysed by catalase-peroxidase: katG.
4-Coumaryl alcohol <=> p-Hydroxyphenyl lignin (R04007, EC 1.11.1.21). Catalysed by catalase-peroxidase: katG.
Dimethylallyl diphosphate <=> tRNA containing 6-isopentenyladenosine. Dimethylallyl diphosphate + tRNA adenine <=> Diphosphate + tRNA containing 6-isopentenyladenosine (R01122, EC 2.5.1.75). Catalysed by tRNA dimethylallyltransferase: miaA (N6H18_18305).
Dimethylallyl diphosphate <=> 1-Hydroxy-2-methyl-2-butenyl 4-diphosphate. Dimethylallyl diphosphate + 2 Oxidized ferredoxin + H2O <=> 1-Hydroxy-2-methyl-2-butenyl 4-diphosphate + 2 Reduced ferredoxin + 2 H+ (R08210, EC 1.17.7.4). Catalysed by 4-hydroxy-3-methylbut-2-en-1-yl diphosphate reductase: N6H18_06020.
L-Valine <=> 3-Methyl-2-oxobutanoic acid. L-Valine + H2O + NAD+ <=> 3-Methyl-2-oxobutanoic acid + Ammonia + NADH + H+ (R01434, EC 1.4.1.9). Catalysed by leucine dehydrogenase: N6H18_07600.
L-Isoleucine <=> (S)-3-Methyl-2-oxopentanoic acid. L-Isoleucine + NAD+ + H2O <=> (S)-3-Methyl-2-oxopentanoic acid + Ammonia + NADH + H+ (R02196, EC 1.4.1.9). Catalysed by leucine dehydrogenase: N6H18_07600.
2-Oxoglutarate <=> Succinyl-CoA. 2-Oxoglutarate + CoA + NAD+ <=> Succinyl-CoA + CO2 + NADH + H+ (R08549, EC 1.2.1.105). Catalysed by 2-oxoglutarate dehydrogenase E1 component: N6H18_04070; dihydrolipoyl dehydrogenase: lpdA, N6H18_13055; 2-oxoglutarate dehydrogenase E2 component (dihydrolipoamide succinyltransferase): odhB (N6H18_04075), N6H18_18315.
L-Glutamate <=> 2-Oxoglutarate. 2 L-Glutamate + NADP+ <=> L-Glutamine + 2-Oxoglutarate + NADPH + H+ (R00114, EC 1.4.1.13). Catalysed by glutamate synthase (NADPH) large chain: gltB (N6H18_05135); glutamate synthase (NADPH) small chain: N6H18_05130.
N-Acetyl-L-glutamate <=> N-Acetyl-L-glutamate 5-phosphate. ATP + N-Acetyl-L-glutamate <=> ADP + N-Acetyl-L-glutamate 5-phosphate (R02649, EC 2.7.2.8). Catalysed by acetylglutamate kinase: argB (N6H18_13330).
L-Glutamate + L-Aspartate 4-semialdehyde <=> 2-Oxoglutarate + L-2,4-Diaminobutanoate (R06977, EC 2.6.1.76). Catalysed by diaminobutyrate-2-oxoglutarate transaminase: ectB (N6H18_05260).
Uroporphyrinogen I <=> Coproporphyrinogen I. Uroporphyrinogen I <=> Coproporphyrinogen I + 4 CO2 (R04972, EC 4.1.1.37). Catalysed by uroporphyrinogen decarboxylase: hemE.
Protoporphyrin <=> Magnesium protoporphyrin. ATP + Protoporphyrin + Magnesium cation + H2O <=> ADP + Orthophosphate + Magnesium protoporphyrin + 2 H+ (R03877, EC 6.6.1.1). Catalysed by magnesium chelatase subunit I: N6H18_00155.
Heme <=> Heme O. Heme + H2O + trans,trans-Farnesyl diphosphate <=> Heme O + Diphosphate (R07411, EC 2.5.1.141). Catalysed by heme o synthase: cyoE (N6H18_02780).
3-Phospho-D-glycerate <=> 3-Phospho-D-glyceroyl phosphate. ATP + 3-Phospho-D-glycerate <=> ADP + 3-Phospho-D-glyceroyl phosphate (R01512, EC 2.7.2.3). Catalysed by phosphoglycerate kinase: N6H18_11500.
3-Phospho-D-glycerate <=> 3-Phosphonooxypyruvate. 3-Phospho-D-glycerate + NAD+ <=> 3-Phosphonooxypyruvate + NADH + H+ (R01513, EC 1.1.1.95). Catalysed by D-3-phosphoglycerate dehydrogenase / 2-oxoglutarate reductase: serA (N6H18_15270), N6H18_16460.
L-Serine <=> Pyruvate. L-Serine <=> Pyruvate + Ammonia (R00220, EC 4.3.1.17, 4.3.1.19). Catalysed by L-serine dehydratase: sdaAB (N6H18_16570); threonine dehydratase: N6H18_05520, ilvA (N6H18_08465).
L-Cystathionine <=> L-Homocysteine. L-Cystathionine + H2O <=> L-Homocysteine + Ammonia + Pyruvate (R01286, EC 4.4.1.13). Catalysed by cysteine-S-conjugate beta-lyase: N6H18_06545.
L-Homocysteine <=> L-Methionine. 5-Methyltetrahydrofolate + L-Homocysteine <=> Tetrahydrofolate + L-Methionine (R00946, EC 2.1.1.13). Catalysed by 5-methyltetrahydrofolate--homocysteine methyltransferase: metH (N6H18_16080).
2-(2'-Methylthio)ethylmalic acid <=> 3-(2'-Methylthio)ethylmalic acid (R08620, EC 4.2.1.170). Catalysed by 3-isopropylmalate/(R)-2-methylmalate dehydratase large subunit: leuC.
2-Oxo-5-methylthiopentanoic acid <=> Homomethionine. 2-Oxo-5-methylthiopentanoic acid + L-Amino acid <=> Homomethionine + 2-Oxo acid (R08622, EC 2.6.1.-). Catalysed by branched-chain amino acid aminotransferase: N6H18_08440, N6H18_10600.
L-Homocysteine <=> L-Methionine. 5-Methyltetrahydropteroyltri-L-glutamate + L-Homocysteine <=> Tetrahydropteroyltri-L-glutamate + L-Methionine (R04405, EC 2.1.1.14). Catalysed by 5-methyltetrahydropteroyltriglutamate--homocysteine methyltransferase: metE (N6H18_05195).
2-Phospho-D-glycerate <=> Phosphoenolpyruvate. 2-Phospho-D-glycerate <=> Phosphoenolpyruvate + H2O (R00658, EC 4.2.1.11). Catalysed by enolase 1/2/3: eno (N6H18_02290).
2-Phospho-D-glycerate <=> 3-Phospho-D-glycerate (R01518, EC 5.4.2.12). Catalysed by 2,3-bisphosphoglycerate-independent phosphoglycerate mutase: gpmI (N6H18_04345).
Ammonia <=> L-Glutamine. L-Glutamine + H2O <=> L-Glutamate + Ammonia (R00256, EC 3.5.1.2, 6.3.5.5). Catalysed by glutaminase: N6H18_07855, N6H18_17765; carbamoyl-phosphate synthase large subunit: carB; carbamoyl-phosphate synthase small subunit: carA.
L-Proline <=> (S)-1-Pyrroline-5-carboxylate. L-Proline + NAD+ <=> (S)-1-Pyrroline-5-carboxylate + NADH + H+ (R01248, EC 1.5.1.2). Catalysed by pyrroline-5-carboxylate reductase: proC (N6H18_13315).
L-Proline <=> (S)-1-Pyrroline-5-carboxylate. L-Proline + NADP+ <=> (S)-1-Pyrroline-5-carboxylate + NADPH + H+ (R01251, EC 1.5.1.2). Catalysed by pyrroline-5-carboxylate reductase: proC.
L-Proline <=> (S)-1-Pyrroline-5-carboxylate. L-Proline + Quinone <=> (S)-1-Pyrroline-5-carboxylate + Hydroquinone (R01253, EC 1.5.5.2). Catalysed by proline dehydrogenase: N6H18_12595.
ATP + Glycerol <=> ADP + sn-Glycerol 3-phosphate (R00847, EC 2.7.1.30). Catalysed by glycerol kinase: glpK (N6H18_05395).
Links D-Glyceraldehyde and D-Glycerate. D-Glyceraldehyde + NAD+ + H2O <=> D-Glycerate + NADH + H+ (R01752, EC 1.2.1.3). Catalysed by aldehyde dehydrogenase (NAD+): N6H18_01555.
CDP-diacylglycerol <=> Phosphatidylserine. CDP-diacylglycerol + L-Serine <=> CMP + Phosphatidylserine (R01800, EC 2.7.8.8). Catalysed by CDP-diacylglycerol---serine O-phosphatidyltransferase: pssA (N6H18_04720).
Phosphatidylserine <=> Phosphatidylethanolamine. Phosphatidylserine <=> Phosphatidylethanolamine + CO2 (R02055, EC 4.1.1.65). Catalysed by phosphatidylserine decarboxylase: N6H18_05930.
ADP <=> ATP. ATP + NDP <=> ADP + Nucleoside triphosphate (R00331, EC 2.7.4.6). Catalysed by nucleoside-diphosphate kinase: N6H18_08155.
L-Ornithine <=> L-Glutamate 5-semialdehyde. L-Ornithine + 2-Oxoglutarate <=> L-Glutamate 5-semialdehyde + L-Glutamate (R00667, EC 2.6.1.13). Catalysed by ornithine--oxo-acid transaminase: rocD (N6H18_02640).
N-Acetyl-L-glutamate 5-semialdehyde <=> N-Acetyl-L-glutamate 5-phosphate. N-Acetyl-L-glutamate 5-semialdehyde + Orthophosphate + NADP+ <=> N-Acetyl-L-glutamate 5-phosphate + NADPH + H+ (R03443, EC 1.2.1.38). Catalysed by N-acetyl-gamma-glutamyl-phosphate reductase: argC (N6H18_13310).
sn-Glycerol 3-phosphate <=> Glycerone phosphate. sn-Glycerol 3-phosphate + FAD <=> Glycerone phosphate + FADH2 (R00848, EC 1.1.5.3). Catalysed by glycerol-3-phosphate dehydrogenase: N6H18_05495.
D-Ribulose 5-phosphate <=> D-Xylulose 5-phosphate (R01529, EC 5.1.3.1). Catalysed by ribulose-phosphate 3-epimerase: rpe (N6H18_00825).
2-Polyprenyl-6-methoxy-1,4-benzoquinone <=> 2-Polyprenyl-3-methyl-6-methoxy-1,4-benzoquinone. 2-Polyprenyl-6-methoxy-1,4-benzoquinone + S-Adenosyl-L-methionine <=> 2-Polyprenyl-3-methyl-6-methoxy-1,4-benzoquinone + S-Adenosyl-L-homocysteine (R08774). Catalysed by demethylmenaquinone methyltransferase / 2-methoxy-6-polyprenyl-1,4-benzoquinol methylase: ubiE.
D-Fructose 6-phosphate <=> D-Fructose 1,6-bisphosphate. ATP + D-Fructose 6-phosphate <=> ADP + D-Fructose 1,6-bisphosphate (R00756, EC 2.7.1.11). Catalysed by 6-phosphofructokinase 1: pfkA (N6H18_15615); ATP-dependent phosphofructokinase / diphosphate-dependent phosphofructokinase: N6H18_10075.
D-Fructose 1,6-bisphosphate <=> Glycerone phosphate + D-Glyceraldehyde 3-phosphate (R01068, EC 4.1.2.13). Catalysed by fructose-bisphosphate aldolase, class II: fbaA (N6H18_15490), N6H18_18070.
D-Glyceraldehyde 3-phosphate <=> Glycerone phosphate (R01015, EC 5.3.1.1). Catalysed by triosephosphate isomerase (TIM): tpiA (N6H18_05805).
D-Glyceraldehyde 3-phosphate <=> 3-Phospho-D-glyceroyl phosphate. D-Glyceraldehyde 3-phosphate + Orthophosphate + NAD+ <=> 3-Phospho-D-glyceroyl phosphate + NADH + H+ (R01061, EC 1.2.1.12). Catalysed by glyceraldehyde 3-phosphate dehydrogenase (phosphorylating): gap (N6H18_07760).
D-Glyceraldehyde 3-phosphate + D-Fructose 6-phosphate <=> D-Erythrose 4-phosphate + D-Xylulose 5-phosphate. D-Fructose 6-phosphate + D-Glyceraldehyde 3-phosphate <=> D-Erythrose 4-phosphate + D-Xylulose 5-phosphate (R01067, EC 2.2.1.1). Catalysed by transketolase: N6H18_00040.
D-Glyceraldehyde 3-phosphate + Sedoheptulose 7-phosphate <=> D-Xylulose 5-phosphate + D-Ribose 5-phosphate. Sedoheptulose 7-phosphate + D-Glyceraldehyde 3-phosphate <=> D-Ribose 5-phosphate + D-Xylulose 5-phosphate (R01641, EC 2.2.1.1). Catalysed by transketolase: N6H18_00040.
D-Ribose 5-phosphate <=> 5-Phospho-alpha-D-ribose 1-diphosphate. ATP + D-Ribose 5-phosphate <=> AMP + 5-Phospho-alpha-D-ribose 1-diphosphate (R01049, EC 2.7.6.1). Catalysed by ribose-phosphate pyrophosphokinase: N6H18_12550.
D-Ribose 5-phosphate <=> D-Ribulose 5-phosphate (R01056, EC 5.3.1.6). Catalysed by ribose 5-phosphate isomerase B: rpiB (N6H18_09315), N6H18_14555.
D-Glyceraldehyde 3-phosphate + Sedoheptulose 7-phosphate <=> D-Erythrose 4-phosphate + D-Fructose 6-phosphate. Sedoheptulose 7-phosphate + D-Glyceraldehyde 3-phosphate <=> D-Erythrose 4-phosphate + D-Fructose 6-phosphate (R08575, EC 2.2.1.2). Catalysed by transaldolase: fsa (N6H18_00035).
D-Fructose 6-phosphate <=> D-Fructose 1,6-bisphosphate. D-Fructose 1,6-bisphosphate + H2O <=> D-Fructose 6-phosphate + Orthophosphate (R00762, EC 3.1.3.11). Catalysed by fructose-1,6-bisphosphatase II: glpX (N6H18_07830); fructose-1,6-bisphosphatase I: fbp (N6H18_03210); fructose-1,6-bisphosphatase III: N6H18_18025.
D-Fructose 6-phosphate <=> D-Fructose 1,6-bisphosphate. Diphosphate + D-Fructose 6-phosphate <=> Orthophosphate + D-Fructose 1,6-bisphosphate (R00764, EC 2.7.1.90). Catalysed by ATP-dependent phosphofructokinase / diphosphate-dependent phosphofructokinase: N6H18_10075.
2-Oxoadipate <=> Glutaryl-CoA. 2-Oxoadipate + CoA + NAD+ <=> Glutaryl-CoA + CO2 + NADH + H+ (R01933, EC 1.2.1.-). Catalysed by dihydrolipoyl dehydrogenase: lpdA, N6H18_13055; 2-oxoglutarate dehydrogenase E2 component (dihydrolipoamide succinyltransferase): odhB, N6H18_18315.
Glutaryl-CoA <=> Crotonoyl-CoA. Glutaryl-CoA + Electron-transferring flavoprotein <=> Crotonoyl-CoA + Reduced electron-transferring flavoprotein + CO2 (R02488, EC 1.3.8.6). Catalysed by glutaryl-CoA dehydrogenase: N6H18_01860.
Indole <=> L-Tryptophan. L-Serine + Indole <=> L-Tryptophan + H2O (R00674, EC 4.2.1.20). Catalysed by tryptophan synthase alpha chain: trpA; tryptophan synthase beta chain: trpB.
L-Arginine <=> Agmatine. L-Arginine <=> Agmatine + CO2 (R00566, EC 4.1.1.19). Catalysed by arginine decarboxylase: N6H18_08885.
Agmatine <=> Putrescine. Agmatine + H2O <=> Putrescine + Urea (R01157, EC 3.5.3.11). Catalysed by agmatinase: N6H18_00075.
Agmatine <=> N1-[(S)-3-amino-3-carboxypropyl]agmatine. N1-[(S)-3-amino-3-carboxypropyl]agmatine + NADP+ + H2O <=> Agmatine + L-Aspartate 4-semialdehyde + NADPH + H+ (R13291, EC 1.5.1.55). Catalysed by carboxyaminopropylagmatine dehydrogenase: N6H18_13855.
N1-[(S)-3-amino-3-carboxypropyl]agmatine <=> N1-(3-Aminopropyl)agmatine. N1-[(S)-3-amino-3-carboxypropyl]agmatine <=> N1-(3-Aminopropyl)agmatine + CO2 (R13284, EC 4.1.1.127). Catalysed by carboxyaminopropylagmatine decarboxylase: nspC (N6H18_13860).
Propanoyl-CoA <=> (S)-Methylmalonyl-CoA. ATP + Propanoyl-CoA + HCO3- <=> ADP + Orthophosphate + (S)-Methylmalonyl-CoA (R01859, EC 6.4.1.3). Catalysed by propionyl-CoA carboxylase beta subunit: N6H18_09045.
Isocitrate <=> Oxalosuccinate. Isocitrate + NADP+ <=> Oxalosuccinate + NADPH + H+ (R01899, EC 1.1.1.42). Catalysed by isocitrate dehydrogenase: N6H18_02630.
Oxalosuccinate <=> 2-Oxoglutarate. Oxalosuccinate <=> 2-Oxoglutarate + CO2 (R00268, EC 1.1.1.42). Catalysed by isocitrate dehydrogenase: N6H18_02630.
(S)-Malate <=> Fumarate. (S)-Malate <=> Fumarate + H2O (R01082, EC 4.2.1.2). Catalysed by fumarate hydratase, class II: fumC (N6H18_03820).
D-Glucose 1-phosphate <=> alpha-D-Glucose 6-phosphate (R00959, EC 5.4.2.2). Catalysed by phosphoglucomutase: N6H18_13595.
alpha-D-Glucose 6-phosphate <=> beta-D-Glucose 6-phosphate (R02739, EC 5.3.1.9). Catalysed by glucose-6-phosphate isomerase: pgi (N6H18_13240).
beta-D-Glucose 6-phosphate <=> D-Glucono-1,5-lactone 6-phosphate. beta-D-Glucose 6-phosphate + NADP+ <=> D-Glucono-1,5-lactone 6-phosphate + NADPH + H+ (R02736, EC 1.1.1.363, 1.1.1.49). Catalysed by glucose-6-phosphate 1-dehydrogenase: zwf (N6H18_14565).
6-Phospho-D-gluconate <=> D-Ribulose 5-phosphate. 6-Phospho-D-gluconate + NADP+ <=> D-Ribulose 5-phosphate + CO2 + NADPH + H+ (R01528, EC 1.1.1.44). Catalysed by 6-phosphogluconate dehydrogenase: gndA (N6H18_14560).
6-Phospho-D-gluconate <=> D-Ribulose 5-phosphate. 6-Phospho-D-gluconate + NAD+ <=> D-Ribulose 5-phosphate + CO2 + NADH + H+ (R10221, EC 1.1.1.343). Catalysed by 6-phosphogluconate dehydrogenase: gndA.
beta-D-Glucose 6-phosphate <=> D-Glucono-1,5-lactone 6-phosphate. beta-D-Glucose 6-phosphate + NAD+ <=> D-Glucono-1,5-lactone 6-phosphate + NADH + H+ (R10907, EC 1.1.1.363). Catalysed by glucose-6-phosphate 1-dehydrogenase: zwf.
alpha-D-Glucose 6-phosphate <=> beta-D-Fructose 6-phosphate (R02740, EC 5.3.1.9). Catalysed by glucose-6-phosphate isomerase: pgi.
alpha-D-Glucose 6-phosphate <=> D-Fructose 6-phosphate (R13199, EC 5.3.1.9). Catalysed by glucose-6-phosphate isomerase: pgi.
D-Glucose 1-phosphate <=> D-Glucose 6-phosphate (R08639, EC 5.4.2.2). Catalysed by phosphoglucomutase: N6H18_13595.
D-Glucose 6-phosphate <=> D-Glucose. ATP + D-Glucose <=> ADP + D-Glucose 6-phosphate (R00299, EC 2.7.1.2). Catalysed by glucokinase: N6H18_00230, N6H18_00715.
D-Gluconic acid <=> 6-Phospho-D-gluconate. ATP + D-Gluconic acid <=> ADP + 6-Phospho-D-gluconate (R01737, EC 2.7.1.12). Catalysed by gluconokinase: N6H18_01705.
D-Glucose 6-phosphate <=> D-Fructose 6-phosphate (R00771, EC 5.3.1.9). Catalysed by glucose-6-phosphate isomerase: pgi.
1D-myo-Inositol 3-phosphate <=> myo-Inositol. 1D-myo-Inositol 3-phosphate + H2O <=> myo-Inositol + Orthophosphate (R01187, EC 3.1.3.25). Catalysed by myo-inositol-1(or 4)-monophosphatase: N6H18_09270.
L-Homoserine <=> O-Succinyl-L-homoserine. Succinyl-CoA + L-Homoserine <=> CoA + O-Succinyl-L-homoserine (R01777, EC 2.3.1.46). Catalysed by homoserine O-acetyltransferase/O-succinyltransferase: metX (N6H18_09115).
Succinate <=> Succinyl-CoA. ATP + Succinate + CoA <=> ADP + Orthophosphate + Succinyl-CoA (R00405, EC 6.2.1.5). Catalysed by succinyl-CoA synthetase alpha subunit: sucD (N6H18_00620); succinyl-CoA synthetase beta subunit: sucC (N6H18_07725).
Succinate <=> Fumarate. Quinone + Succinate <=> Hydroquinone + Fumarate (R02164, EC 1.3.5.1). Catalysed by succinate dehydrogenase flavoprotein subunit: N6H18_11765; succinate dehydrogenase iron-sulfur subunit: N6H18_11760.
L-Threonine <=> Glycine. L-Threonine <=> Glycine + Acetaldehyde (R00751, EC 4.1.2.48). Catalysed by threonine aldolase: N6H18_17610.
L-Threonine <=> 2-Oxobutanoate. L-Threonine <=> 2-Oxobutanoate + Ammonia (R00996, EC 4.3.1.19). Catalysed by threonine dehydratase: N6H18_05520, ilvA.
Links Echinenone and 3'-Hydroxyechinenone. Echinenone + 2 Reduced ferredoxin + H+ + Oxygen <=> 3'-Hydroxyechinenone + 2 Oxidized ferredoxin + H2O (R07561, EC 1.14.15.24). Catalysed by beta-carotene 3-hydroxylase: N6H18_17485.
Links 3'-Hydroxyechinenone and Adonixanthin. 3'-Hydroxyechinenone + 2 Reduced ferredoxin + H+ + Oxygen <=> Adonixanthin + 2 Oxidized ferredoxin + H2O (R07569, EC 1.14.15.24). Catalysed by beta-carotene 3-hydroxylase: N6H18_17485.
Echinenone <=> 3-Hydroxyechinenone. Echinenone + 2 Reduced ferredoxin + H+ + Oxygen <=> 3-Hydroxyechinenone + 2 Oxidized ferredoxin + H2O (R07562, EC 1.14.15.24). Catalysed by beta-carotene 3-hydroxylase: N6H18_17485.
3-Hydroxyechinenone <=> Adonixanthin. 3-Hydroxyechinenone + 2 Reduced ferredoxin + H+ + Oxygen <=> Adonixanthin + 2 Oxidized ferredoxin + H2O (R07570, EC 1.14.15.24). Catalysed by beta-carotene 3-hydroxylase: N6H18_17485.
Penicillin <=> 6-Aminopenicillanate. Penicillin + H2O <=> Carboxylate + 6-Aminopenicillanate (R02170, EC 3.5.1.11). Catalysed by penicillin G amidase: N6H18_05540.
Fe-coproporphyrin III <=> Coproporphyrin III. Fe-coproporphyrin III + 2 H+ <=> Coproporphyrin III + Fe2+ (R11329, EC 4.99.1.9). Catalysed by protoporphyrin/coproporphyrin ferrochelatase: hemH.
Aminofructose 6-phosphate <=> Iminoerythrose 4-phosphate. Aminofructose 6-phosphate + D-Ribose 5-phosphate <=> Iminoerythrose 4-phosphate + Sedoheptulose 7-phosphate (R06590, EC 2.2.1.1). Catalysed by transketolase: N6H18_00040.
AMP <=> ADP. ATP + AMP <=> 2 ADP (R00127, EC 2.7.4.3). Catalysed by adenylate kinase: N6H18_07105.
IMP <=> 1-(5'-Phosphoribosyl)-5-formamido-4-imidazolecarboxamide. IMP + H2O <=> 1-(5'-Phosphoribosyl)-5-formamido-4-imidazolecarboxamide (R01127, EC 3.5.4.10). Catalysed by phosphoribosylaminoimidazolecarboxamide formyltransferase / IMP cyclohydrolase: purH (N6H18_06655).
IMP <=> Xanthosine 5'-phosphate. IMP + NAD+ + H2O <=> Xanthosine 5'-phosphate + NADH + H+ (R01130, EC 1.1.1.205). Catalysed by IMP dehydrogenase: guaB (N6H18_04690).
Xanthosine 5'-phosphate <=> Xanthine. Xanthosine 5'-phosphate + Diphosphate <=> Xanthine + 5-Phospho-alpha-D-ribose 1-diphosphate (R02142, EC 2.4.2.8). Catalysed by hypoxanthine phosphoribosyltransferase: hpt (N6H18_07110).
Xanthosine 5'-phosphate <=> Xanthosine. Xanthosine 5'-phosphate + H2O <=> Xanthosine + Orthophosphate (R02719, EC 3.1.3.5). Catalysed by 5'/3'-nucleotidase: surE (N6H18_13270).
Xanthosine <=> Xanthine. Xanthosine + Orthophosphate <=> Xanthine + alpha-D-Ribose 1-phosphate (R02297, EC 2.4.2.1). Catalysed by purine-nucleoside phosphorylase: N6H18_00865.
L-Asparagine <=> L-Aspartate. L-Asparagine + H2O <=> L-Aspartate + Ammonia (R00485, EC 3.5.1.1). Catalysed by L-asparaginase: N6H18_10870.
Sulfate <=> Adenylyl sulfate. ATP + Sulfate <=> Diphosphate + Adenylyl sulfate (R00529, EC 2.7.7.4). Catalysed by sulfate adenylyltransferase subunit 1: cysN (N6H18_06280); sulfate adenylyltransferase subunit 2: cysD (N6H18_06285).
N-Acetylornithine <=> L-Ornithine. N-Acetylornithine + H2O <=> Acetate + L-Ornithine (R00669, EC 3.5.1.16). Catalysed by acetylornithine deacetylase: N6H18_13335.
Ethanol <=> Acetaldehyde. Ethanol + NADP+ <=> Acetaldehyde + NADPH + H+ (R00746, EC 1.1.1.2). Catalysed by alcohol dehydrogenase (NADP+): N6H18_00615.
Ethanol <=> Acetaldehyde. Ethanol + NAD+ <=> Acetaldehyde + NADH + H+ (R00754, EC 1.1.1.1). Catalysed by alcohol dehydrogenase: N6H18_16820.
5-Phosphoribosylamine <=> 5-Phospho-alpha-D-ribose 1-diphosphate. 5-Phosphoribosylamine + Diphosphate + L-Glutamate <=> L-Glutamine + 5-Phospho-alpha-D-ribose 1-diphosphate + H2O (R01072, EC 2.4.2.14). Catalysed by amidophosphoribosyltransferase: N6H18_10000.
L-Leucine <=> 4-Methyl-2-oxopentanoate. L-Leucine + H2O + NAD+ <=> 4-Methyl-2-oxopentanoate + Ammonia + NADH + H+ (R01088, EC 1.4.1.9). Catalysed by leucine dehydrogenase: N6H18_07600.
L-Leucine <=> 4-Methyl-2-oxopentanoate. L-Leucine + 2-Oxoglutarate <=> 4-Methyl-2-oxopentanoate + L-Glutamate (R01090, EC 2.6.1.42). Catalysed by branched-chain amino acid aminotransferase: N6H18_08440, N6H18_10600.
Butanoyl-CoA <=> Crotonoyl-CoA. Butanoyl-CoA + FAD <=> FADH2 + Crotonoyl-CoA (R01175, EC 1.3.3.6). Catalysed by acyl-CoA oxidase: N6H18_18185.
alpha-D-Glucose <=> beta-D-Glucose (R01602, EC 5.1.3.3). Catalysed by aldose 1-epimerase: N6H18_11590.
beta-D-Glucose <=> beta-D-Glucose 6-phosphate. ATP + beta-D-Glucose <=> ADP + beta-D-Glucose 6-phosphate (R01600, EC 2.7.1.2). Catalysed by glucokinase: N6H18_00230, N6H18_00715.
beta-D-Glucose <=> beta-D-Glucose 6-phosphate. Polyphosphate + beta-D-Glucose <=> Polyphosphate + beta-D-Glucose 6-phosphate (R02187, EC 2.7.1.63). Catalysed by polyphosphate glucokinase: N6H18_14550.
Apo-[acyl-carrier protein] <=> Acyl-carrier protein. CoA + Apo-[acyl-carrier protein] <=> Adenosine 3',5'-bisphosphate + Acyl-carrier protein (R01625, EC 2.7.8.7). Catalysed by holo-[acyl-carrier protein] synthase: acpS (N6H18_10355).
alpha-D-Glucose <=> alpha-D-Glucose 6-phosphate. ATP + alpha-D-Glucose <=> ADP + alpha-D-Glucose 6-phosphate (R01786, EC 2.7.1.2). Catalysed by glucokinase: N6H18_00230, N6H18_00715.
alpha-D-Glucose <=> alpha-D-Glucose 6-phosphate. Polyphosphate + alpha-D-Glucose <=> Polyphosphate + alpha-D-Glucose 6-phosphate (R02189, EC 2.7.1.63). Catalysed by polyphosphate glucokinase: N6H18_14550.
N-Acetylornithine <=> N-Acetyl-L-glutamate 5-semialdehyde. N-Acetylornithine + 2-Oxoglutarate <=> N-Acetyl-L-glutamate 5-semialdehyde + L-Glutamate (R02283, EC 2.6.1.11). Catalysed by acetylornithine/N-succinyldiaminopimelate aminotransferase: N6H18_13320.
Bilirubin beta-diglucuronide <=> D-Urobilinogen. Bilirubin beta-diglucuronide + 2 H2O + 3 Reduced acceptor <=> D-Urobilinogen + 2 D-Glucuronate + 3 Acceptor (R04979, EC 3.2.1.31). Catalysed by beta-glucuronidase: N6H18_07955.
Prunasin <=> Mandelonitrile. Prunasin + H2O <=> Mandelonitrile + D-Glucose (R02558, EC 3.2.1.21). Catalysed by beta-glucosidase: bglX; beta-glucosidase: N6H18_01630.
Prunasin <=> Amygdalin. Prunasin + D-Glucose <=> Amygdalin + H2O (R02985, EC 3.2.1.21). Catalysed by beta-glucosidase: bglX; beta-glucosidase: N6H18_01630.
(S)-3-Hydroxybutanoyl-CoA <=> Crotonoyl-CoA. (S)-3-Hydroxybutanoyl-CoA <=> Crotonoyl-CoA + H2O (R03026, EC 4.2.1.150). Catalysed by short-chain-enoyl-CoA hydratase: N6H18_04320.
5-Phosphoribosylamine <=> 5'-Phosphoribosylglycinamide. ATP + 5-Phosphoribosylamine + Glycine <=> ADP + Orthophosphate + 5'-Phosphoribosylglycinamide (R04144, EC 6.3.4.13). Catalysed by phosphoribosylamine---glycine ligase: purD (N6H18_04490).
5'-Phosphoribosylglycinamide <=> 5'-Phosphoribosyl-N-formylglycinamide. 10-Formyltetrahydrofolate + 5'-Phosphoribosylglycinamide <=> Tetrahydrofolate + 5'-Phosphoribosyl-N-formylglycinamide (R04325, EC 2.1.2.2). Catalysed by phosphoribosylglycinamide formyltransferase 1: N6H18_06660.
5'-Phosphoribosyl-N-formylglycinamide <=> 2-(Formamido)-N1-(5'-phosphoribosyl)acetamidine. ATP + 5'-Phosphoribosyl-N-formylglycinamide + L-Glutamine + H2O <=> ADP + Orthophosphate + 2-(Formamido)-N1-(5'-phosphoribosyl)acetamidine + L-Glutamate (R04463, EC 6.3.5.3). Catalysed by phosphoribosylformylglycinamidine synthase: purL (N6H18_12560).
2-(Formamido)-N1-(5'-phosphoribosyl)acetamidine <=> Aminoimidazole ribotide. ATP + 2-(Formamido)-N1-(5'-phosphoribosyl)acetamidine <=> ADP + Orthophosphate + Aminoimidazole ribotide (R04208, EC 6.3.3.1). Catalysed by phosphoribosylformylglycinamidine cyclo-ligase: N6H18_04550.
Aminoimidazole ribotide <=> 5-Carboxyamino-1-(5-phospho-D-ribosyl)imidazole. ATP + Aminoimidazole ribotide + HCO3- <=> ADP + Orthophosphate + 5-Carboxyamino-1-(5-phospho-D-ribosyl)imidazole (R07404, EC 6.3.4.18). Catalysed by 5-(carboxyamino)imidazole ribonucleotide synthase: N6H18_07230.
5-Carboxyamino-1-(5-phospho-D-ribosyl)imidazole <=> 1-(5-Phospho-D-ribosyl)-5-amino-4-imidazolecarboxylate (R07405, EC 5.4.99.18). Catalysed by 5-(carboxyamino)imidazole ribonucleotide mutase: purE (N6H18_07235).
1-(5-Phospho-D-ribosyl)-5-amino-4-imidazolecarboxylate <=> 1-(5'-Phosphoribosyl)-5-amino-4-(N-succinocarboxamide)-imidazole. ATP + 1-(5-Phospho-D-ribosyl)-5-amino-4-imidazolecarboxylate + L-Aspartate <=> ADP + Orthophosphate + 1-(5'-Phosphoribosyl)-5-amino-4-(N-succinocarboxamide)-imidazole (R04591, EC 6.3.2.6). Catalysed by phosphoribosylaminoimidazole-succinocarboxamide synthase: N6H18_08385.
1-(5'-Phosphoribosyl)-5-amino-4-(N-succinocarboxamide)-imidazole <=> 1-(5'-Phosphoribosyl)-5-amino-4-imidazolecarboxamide. 1-(5'-Phosphoribosyl)-5-amino-4-(N-succinocarboxamide)-imidazole <=> Fumarate + 1-(5'-Phosphoribosyl)-5-amino-4-imidazolecarboxamide (R04559, EC 4.3.2.2). Catalysed by adenylosuccinate lyase: purB (N6H18_04845).
1-(5'-Phosphoribosyl)-5-amino-4-imidazolecarboxamide <=> 1-(5'-Phosphoribosyl)-5-formamido-4-imidazolecarboxamide. 10-Formyltetrahydrofolate + 1-(5'-Phosphoribosyl)-5-amino-4-imidazolecarboxamide <=> Tetrahydrofolate + 1-(5'-Phosphoribosyl)-5-formamido-4-imidazolecarboxamide (R04560, EC 2.1.2.3). Catalysed by phosphoribosylaminoimidazolecarboxamide formyltransferase / IMP cyclohydrolase: purH.
2-Octaprenyl-6-methoxy-1,4-benzoquinone <=> 2-Octaprenyl-3-methyl-6-methoxy-1,4-benzoquinone. 2-Octaprenyl-6-methoxy-1,4-benzoquinone + S-Adenosyl-L-methionine <=> 2-Octaprenyl-3-methyl-6-methoxy-1,4-benzoquinone + S-Adenosyl-L-homocysteine (R04990). Catalysed by demethylmenaquinone methyltransferase / 2-methoxy-6-polyprenyl-1,4-benzoquinol methylase: ubiE.
D-Fructose <=> D-Fructose 6-phosphate. ATP + D-Fructose <=> ADP + D-Fructose 6-phosphate (R00760, EC 2.7.1.4). Catalysed by fructokinase: N6H18_01445, N6H18_05500.
UDP-glucose <=> alpha,alpha'-Trehalose 6-phosphate. UDP-glucose + alpha-D-Glucose 6-phosphate <=> UDP + alpha,alpha'-Trehalose 6-phosphate (R02737, EC 2.4.1.15). Catalysed by trehalose 6-phosphate synthase/phosphatase: N6H18_05840.
alpha,alpha'-Trehalose 6-phosphate <=> alpha,alpha-Trehalose. alpha,alpha'-Trehalose 6-phosphate + H2O <=> alpha,alpha-Trehalose + Orthophosphate (R02778, EC 3.1.3.12). Catalysed by trehalose 6-phosphate synthase/phosphatase: N6H18_05840.
(S)-3-Methyl-2-oxopentanoic acid + Enzyme N6-(lipoyl)lysine <=> [Dihydrolipoyllysine-residue (2-methylpropanoyl)transferase] S-(2-methylbutanoyl)dihydrolipoyllysine + CO2 (R04225, EC 1.2.4.4). Catalysed by 2-oxoisovalerate dehydrogenase E1 component: N6H18_08090.
Enzyme N6-(dihydrolipoyl)lysine + NAD+ <=> Enzyme N6-(lipoyl)lysine + NADH + H+ (R07618, EC 1.8.1.4). Catalysed by dihydrolipoyl dehydrogenase: lpdA, N6H18_13055.

[Other genes on the map]
N6H18_05355: carbon-nitrogen hydrolase [K12251; EC 3.5.1.53]

[Modules complete in this genome]
Lysine biosynthesis, DAP aminotransferase pathway, aspartate => lysine (M00527)
Valine/isoleucine biosynthesis, pyruvate => valine / 2-oxobutanoate => isoleucine (M00019)
Tryptophan biosynthesis, chorismate => tryptophan (M00023)
C10-C20 isoprenoid biosynthesis, bacteria (M00364)
Histidine biosynthesis, PRPP => histidine (M00026)
Threonine biosynthesis, aspartate => homoserine => threonine (M00018)
C5 isoprenoid biosynthesis, non-mevalonate pathway (M00096)
Leucine biosynthesis, 2-oxoisovalerate => 2-oxoisocaproate (M00432)
dTDP-L-Rha biosynthesis, Glc-1P => dTDP-L-Rha (M00793)
